Path2Models BMID000000142352: Alanine, aspartate and glutamate metabolism
Organism: Pseudomonas sp. UW4
29 reactions and 34 genes.
The model assigns no subsystems; reactions are grouped by the KEGG pathway of their KEGG reaction, so a group may be only a fragment of its pathway. Arrows are two-way because the pipeline did not curate directions.

- H2O + L-glutamine zwitterion + 5-phosphoribosyl diphosphate ⇌ diphosphate(3-) + 5-phosphonato-D-ribosylaminium(1-) + L-glutamate in the intracellular. 5-phosphoribosylamine:diphosphate phospho-alpha-D-ribosyltransferase (glutamate-amidating) (EC 2.4.2.14), encoded by PputUW4_03437.
- H2O + 2 ATP + L-glutamine zwitterion + bicarbonate ⇌ 2 H(+) + carbamoyl phosphate(2-) + 2 ADP + L-glutamate + phosphate in the intracellular. hydrogen-carbonate:L-glutamine amido-ligase (ADP-forming, carbamate-phosphorylating) (EC 6.3.5.5), encoded by PputUW4_00693 or PputUW4_00694.
- H(+) + N-carbamoyl-L-aspartate(2-) + phosphate ⇌ carbamoyl phosphate(2-) + L-aspartate(1-) in the intracellular. carbamoyl-phosphate:L-aspartate carbamoyltransferase (EC 2.1.3.2), encoded by PputUW4_05111.
- H(+) + IMP(2-) + L-aspartate(1-) + GTP ⇌ 2 H(+) + GDP(2-) + N(6)-(1,2-dicarboxylatoethyl)-AMP(4-) + phosphate in the intracellular. IMP:L-aspartate ligase (GDP-forming) (EC 6.3.4.4), encoded by PputUW4_00457.
- AMP + fumarate(2-) ⇌ N(6)-(1,2-dicarboxylatoethyl)-AMP(4-) in the intracellular. N6-(1,2-dicarboxyethyl)AMP AMP-lyase (fumarate-forming) (EC 4.3.2.2), encoded by PputUW4_01817.
- H2O + ATP + L-glutamine zwitterion + L-aspartate(1-) ⇌ H(+) + diphosphate(3-) + AMP + L-asparagine zwitterion + L-glutamate in the intracellular. L-aspartate:L-glutamine amido-ligase (AMP-forming) (EC 6.3.5.4), encoded by PputUW4_01338 or PputUW4_03404 or PputUW4_04533 or PputUW4_05375 or PputUW4_00352 or PputUW4_00353 or PputUW4_02929.
- NH4(+) + L-aspartate(1-) ⇌ L-asparagine zwitterion + H2O in the intracellular. L-Asparagine amidohydrolase (EC 3.5.1.1, 3.5.1.38, 3.5.5.4), encoded by PputUW4_04533 or PputUW4_05375 or PputUW4_03404 or PputUW4_01338.
- H(+) + diphosphate(3-) + AMP + L-asparagine zwitterion ⇌ NH4(+) + ATP + L-aspartate(1-) in the intracellular. L-aspartate:ammonia ligase (AMP-forming) (EC 6.3.1.1, 6.3.5.4), encoded by PputUW4_01338 or PputUW4_03404 or PputUW4_04533 or PputUW4_05375.
- H2O + dioxygen + L-aspartate(1-) ⇌ NH4(+) + hydrogen peroxide + oxaloacetate in the intracellular. L-Aspartic acid:oxygen oxidoreductase (deaminating) (EC 1.4.3.15, 1.4.3.16, 1.4.3.2), encoded by PputUW4_01277.
- NH4(+) + fumarate(2-) ⇌ L-aspartate(1-) in the intracellular. L-Aspartate ammonia-lyase (EC 3.5.1.38, 4.3.1.1), encoded by PputUW4_05373 or PputUW4_03404.
- oxaloacetate + L-glutamate ⇌ 2-oxoglutarate + L-aspartate(1-) in the intracellular. L-Aspartate:2-oxoglutarate aminotransferase (EC 2.6.1.1), encoded by PputUW4_03334 or PputUW4_01441.
- pyruvate + L-glutamate ⇌ 2-oxoglutarate + L-alanine zwitterion in the intracellular. L-Alanine:2-oxoglutarate aminotransferase (EC 2.6.1.2), encoded by PputUW4_01441 or PputUW4_03334.
- H(+) + 2-oxoglutarate + L-glutamine zwitterion + NADPH ⇌ NADP(+) + 2 L-glutamate in the intracellular. L-Glutamate:NADP+ oxidoreductase (transaminating) (EC 1.4.1.13), encoded by PputUW4_00352 or PputUW4_00353 or PputUW4_02929 or PputUW4_02841 or PputUW4_03334 or PputUW4_01338.
- H(+) + NADH(2-) + 2-oxoglutarate + L-glutamine zwitterion ⇌ NAD(+) + 2 L-glutamate in the intracellular. L-glutamate:NAD+ oxidoreductase (transaminating) (EC 1.4.1.14), encoded by PputUW4_00352 or PputUW4_00353 or PputUW4_02929 or PputUW4_02841 or PputUW4_03334 or PputUW4_01338.
- H2O + NAD(+) + L-glutamate ⇌ H(+) + NADH(2-) + NH4(+) + 2-oxoglutarate in the intracellular. L-glutamate:NAD+ oxidoreductase (deaminating) (EC 1.4.1.2, 1.4.1.3, 1.4.1.4), encoded by PputUW4_02841 or PputUW4_00352 or PputUW4_00353 or PputUW4_02929 or PputUW4_03334.
- H2O + NADP(+) + L-glutamate ⇌ H(+) + NH4(+) + 2-oxoglutarate + NADPH in the intracellular. L-Glutamate:NADP+ oxidoreductase (deaminating) (EC 1.4.1.13, 1.4.1.2, 1.4.1.3, 1.4.1.4), encoded by PputUW4_00352 or PputUW4_00353 or PputUW4_02841 or PputUW4_02929 or PputUW4_03334.
- H(+) + L-glutamine zwitterion + ADP + phosphate ⇌ NH4(+) + ATP + L-glutamate in the intracellular. L-Glutamate:ammonia ligase (ADP-forming) (EC 6.3.1.2), encoded by PputUW4_00285 or PputUW4_01296 or PputUW4_01890 or PputUW4_02765 or PputUW4_03105 or PputUW4_03244 or PputUW4_04145 or PputUW4_05201 or PputUW4_05203 or PputUW4_03404.
- H2O + L-glutamine zwitterion ⇌ NH4(+) + L-glutamate in the intracellular. L-Glutamine amidohydrolase (EC 1.4.1.13, 1.4.7.1, 3.5.1.2, 3.5.1.38, 4.3.3.6, 6.3.5.4, 6.3.5.5), encoded by PputUW4_03404 or PputUW4_00285 or PputUW4_01296 or PputUW4_01890 or PputUW4_02765 or PputUW4_03105 or PputUW4_03244 or PputUW4_04145 or PputUW4_05201 or PputUW4_05203.
- 2 H2O + (S)-1-pyrroline-5-carboxylate + NAD(+) ⇌ H(+) + NADH(2-) + L-glutamate in the intracellular. (S)-1-pyrroline-5-carboxylate:NAD+ oxidoreductase (EC 1.5.1.-, 1.5.1.12), encoded by PputUW4_00387.
- 2 H2O + (S)-1-pyrroline-5-carboxylate + NADP(+) ⇌ H(+) + NADPH + L-glutamate in the intracellular. (S)-1-pyrroline-5-carboxylate:NADP+ oxidoreductase (EC 1.5.1.12), encoded by PputUW4_00387.
- L-glutamine zwitterion + beta-D-fructofuranose 6-phosphate(2-) ⇌ 2-ammonio-2-deoxy-D-glucopyranose 6-phosphate(1-) + L-glutamate in the intracellular. L-glutamine:D-fructose-6-phosphate isomerase (deaminating) (EC 2.6.1.16), encoded by PputUW4_00968 or PputUW4_05423.
- 2 H(+) + NADH(2-) + succinate(2-) ⇌ 4-oxobutanoate + H2O + NAD(+) in the intracellular. Succinate-semialdehyde:NAD+ oxidoreductase (EC 1.2.1.16, 1.2.1.24), encoded by PputUW4_03199.
- H2O + L-alanine zwitterion + NAD(+) ⇌ H(+) + NADH(2-) + NH4(+) + pyruvate in the intracellular. L-Alanine:NAD+ oxidoreductase (deaminating) (EC 1.4.1.1), encoded by PputUW4_01441.
- 3 H(+) + carbamoyl phosphate(2-) + 2 ADP + phosphate ⇌ CO(2) + NH4(+) + H2O + 2 ATP in the intracellular. Carbon-dioxide:ammonia ligase (ADP-forming,carbamate-phosphorylating) (EC 6.3.4.16), encoded by PputUW4_04277.
- pyruvate + glycine ⇌ L-alanine zwitterion + glyoxylate in the intracellular. L-Alanine:glyoxylate aminotransferase (EC 2.6.1.44), encoded by PputUW4_01441.
- pyruvate + L-aspartate(1-) ⇌ L-alanine zwitterion + oxaloacetate in the intracellular. L-alanine:oxaloacetate aminotransferase (EC 2.6.1.12), encoded by PputUW4_01441.
- 2 H(+) + succinate(2-) + NADPH ⇌ 4-oxobutanoate + H2O + NADP(+) in the intracellular. Succinate-semialdehyde:NADP+ oxidoreductase (EC 1.2.1.16, 1.2.1.79), encoded by PputUW4_03199.
- H(+) + diphosphate(3-) + AMP + (N(omega)-L-arginino)succinate(1-) ⇌ L-citrulline zwitterion + ATP + L-aspartate(1-) in the intracellular. L-Citrulline:L-aspartate ligase (AMP-forming) (EC 6.3.4.5), encoded by PputUW4_04402.
- L-argininium(1+) + fumarate(2-) ⇌ (N(omega)-L-arginino)succinate(1-) in the intracellular. 2-(Nomega-L-arginino)succinate arginine-lyase (fumarate-forming) (EC 4.3.2.1), encoded by PputUW4_05277.